One subsystem of metaCyc (sthiele/pyasp), a genome-scale metabolic model of an organism or community that the file does not name: 19 reactions.
The model file names no subsystems; reactions are grouped by the subsystem or pathway that their identifiers have in BiGG, VMH, KEGG or MetaCyc, so a group may be only a fragment of its pathway.

1. ALANINE--TRNA-LIGASE-RXN
   tRNAala: + L-alanine: C3H7NO2 + ATP: C10H13N5O13P3 <=> L-alanyl-tRNAala: C3H7NOtRNAala + diphosphate: HO7P2 + AMP: C10H12N5O7P  (CCO-CYTOSOL)

2. ARGININE--TRNA-LIGASE-RXN
   tRNAarg: + L-arginine: C6H15N4O2 + ATP: C10H13N5O13P3 <=> L-arginyl-tRNAarg: C6H15N4OtRNAarg + diphosphate: HO7P2 + AMP: C10H12N5O7P  (CCO-CYTOSOL)

3. ASPARAGINE--TRNA-LIGASE-RXN
   tRNAasn: + L-asparagine: C4H8N2O3 + ATP: C10H13N5O13P3 <=> L-asparaginyl-tRNAasn: C4H8N2O2tRNAasn + diphosphate: HO7P2 + AMP: C10H12N5O7P  (CCO-CYTOSOL)

4. ASPARTATE--TRNA-LIGASE-RXN
   tRNAasp: + L-aspartate: C4H6NO4 + ATP: C10H13N5O13P3 <=> L-aspartyl-tRNAasp: C4H6NO3tRNAasp + diphosphate: HO7P2 + AMP: C10H12N5O7P  (CCO-CYTOSOL)

5. CYSTEINE--TRNA-LIGASE-RXN
   tRNAcys: + L-cysteine: C3H7NO2S + ATP: C10H13N5O13P3 <=> L-cysteinyl-tRNAcys: C3H7NOtRNAcysS + diphosphate: HO7P2 + AMP: C10H12N5O7P  (CCO-CYTOSOL)

6. GlnRS
   tRNAgln: + L-glutamine: C5H10N2O3 + ATP: C10H13N5O13P3 <=> L-glutaminyl-tRNAgln: C5H10N2O2tRNAgln + diphosphate: HO7P2 + AMP: C10H12N5O7P  (CCO-CYTOSOL)

7. GLYCINE--TRNA-LIGASE-RXN
   tRNAgly: + glycine: C2H5NO2 + ATP: C10H13N5O13P3 <=> glycyl-tRNAgly: C2H5NOtRNAgly + diphosphate: HO7P2 + AMP: C10H12N5O7P  (CCO-CYTOSOL)

8. HISTIDINE--TRNA-LIGASE-RXN
   tRNAhis: + L-histidine: C6H9N3O2 + ATP: C10H13N5O13P3 <=> L-histidyl-tRNAhis: C6H9N3OtRNAhis + diphosphate: HO7P2 + AMP: C10H12N5O7P  (CCO-CYTOSOL)

9. ISOLEUCINE--TRNA-LIGASE-RXN
   tRNAile: + L-isoleucine: C6H13NO2 + ATP: C10H13N5O13P3 <=> L-isoleucyl-tRNAile: C6H13NOtRNAile + diphosphate: HO7P2 + AMP: C10H12N5O7P  (CCO-CYTOSOL)

10. L-leucine:tRNALeu ligase (AMP-forming)
   L-leucine: C6H13NO2 + tRNAleu: + ATP: C10H13N5O13P3 <=> L-leucyl-tRNAleu: C6H13NOtRNAleu + diphosphate: HO7P2 + AMP: C10H12N5O7P  (CCO-CYTOSOL)

11. L-lysine-transfer RNA ligase
   tRNAlys: + L-lysine: C6H15N2O2 + ATP: C10H13N5O13P3 <=> L-lysyl-tRNAlys: C6H15N2OtRNAlys + diphosphate: HO7P2 + AMP: C10H12N5O7P  (CCO-CYTOSOL)

12. L-methionine:tRNAMet ligase (AMP-forming)
   tRNAmet: + L-methionine: C5H11NO2S + ATP: C10H13N5O13P3 <=> L-methionyl-tRNAmet: C5H11NOtRNAmetS + diphosphate: HO7P2 + AMP: C10H12N5O7P  (CCO-CYTOSOL)

13. L-phenylalanine:tRNAPhe ligase (AMP-forming)
   tRNAphe: + L-phenylalanine: C9H11NO2 + ATP: C10H13N5O13P3 <=> L-phenylalanyl-tRNAphe: C9H11NOtRNAphe + diphosphate: HO7P2 + AMP: C10H12N5O7P  (CCO-CYTOSOL)

14. L-proline:tRNAPro ligase (AMP-forming)
   L-proline: C5H9NO2 + tRNApro: + ATP: C10H13N5O13P3 <=> L-prolyl-tRNApro: C5H9NOtRNApro + diphosphate: HO7P2 + AMP: C10H12N5O7P  (CCO-CYTOSOL)

15. L-serine:tRNASer ligase (AMP-forming)
   tRNAser: + L-serine: C3H7NO3 + ATP: C10H13N5O13P3 <=> L-seryl-tRNAser: C3H7NO2tRNAser + diphosphate: HO7P2 + AMP: C10H12N5O7P  (CCO-CYTOSOL)

16. L-threonine:tRNAThr ligase (AMP-forming)
   tRNAthr: + L-threonine: C4H9NO3 + ATP: C10H13N5O13P3 <=> L-threonyl-tRNAthr: C4H9NO2tRNAthr + diphosphate: HO7P2 + AMP: C10H12N5O7P  (CCO-CYTOSOL)

17. L-tryptophan-tRNATrp ligase (AMP-forming)
   ATP: C10H13N5O13P3 + tRNAtrp: + L-tryptophan: C11H12N2O2 <=> AMP: C10H12N5O7P + diphosphate: HO7P2 + L-tryptophanyl-tRNAtrp: C11H12N2OtRNAtrp  (CCO-CYTOSOL)

18. L-tyrosine:tRNATyr ligase (AMP-forming)
   L-tyrosine: C9H11NO3 + tRNAtyr: + ATP: C10H13N5O13P3 <=> L-tyrosyl-tRNAtyr: C9H11NO2tRNAtyr + diphosphate: HO7P2 + AMP: C10H12N5O7P  (CCO-CYTOSOL)

19. L-valine:tRNAVal ligase (AMP-forming)
   tRNAval: + L-valine: C5H11NO2 + ATP: C10H13N5O13P3 <=> L-valyl-tRNAval: C5H11NOtRNAval + diphosphate: HO7P2 + AMP: C10H12N5O7P  (CCO-CYTOSOL)

Subsystem: tRNA charging